Path2Models BMID000000141531: Vitamin B6 metabolism
Organism: Methylotenera sp. (strain 301)
19 reactions and 13 genes.
The model assigns no subsystems; reactions are grouped by the KEGG pathway of their KEGG reaction, so a group may be only a fragment of its pathway. Arrows are two-way because the pipeline did not curate directions.

1. pyridoxine 5'-phosphate synthase, EC 2.6.99.2
   H(+) + 2 H2O + pyridoxine 5'-phosphate(2-) + phosphate <=> 3-ammonio-2-oxopropyl phosphate(1-) + 1-deoxy-D-xylulose 5-phosphate(2-)  (intracellular)
   Genes: M301_1941 or MetaCyc_GHRP_1985_MONOMER

2. R07406, EC 1.1.1.262
   2 H(+) + (2S)-2-amino-3-oxo-4-(phosphonatooxy)butanoate <=> 3-ammonio-2-oxopropyl phosphate(1-) + CO(2)  (intracellular)

3. 2-(Acetamidomethylene)succinate amidohydrolase (deaminating, decarboxylating), EC 3.5.1.29
   H(+) + 2-(acetamidomethylidene)succinate(2-) + 2 H2O <=> CO(2) + NH4(+) + 4-oxobutanoate + acetate  (intracellular)

4. 3-Hydroxy-2-methylpyridine-4,5-dicarboxylate 4-carboxy-lyase, EC 4.1.1.51
   H(+) + 5-hydroxy-6-methylpyridine-3,4-dicarboxylate <=> CO(2) + 5-hydroxy-6-methylpyridine-3-carboxylate  (intracellular)

5. 3-hydroxy-2-methylpyridine-5-carboxylate,NADPH:oxygen oxidoreductase (decyclizing), EC 1.14.12.4
   5-hydroxy-6-methylpyridine-3-carboxylate + dioxygen + NADPH <=> 2-(acetamidomethylidene)succinate(2-) + NADP(+)  (intracellular)

6. Pyridoxamine-5'-phosphate:oxygen oxidoreductase (deaminating), EC 1.4.3.5
   H2O + pyridoxamine 5'-phosphate(1-) + dioxygen <=> NH4(+) + pyridoxal 5'-phosphate + hydrogen peroxide  (intracellular)
   Genes: MetaCyc_GHRP_705_MONOMER or MetaCyc_GHRP_942_MONOMER

7. Pyridoxine 5-phosphate:oxygen oxidoreductase, EC 1.4.3.5
   dioxygen + pyridoxine 5'-phosphate(2-) <=> pyridoxal 5'-phosphate + hydrogen peroxide  (intracellular)

8. ATP:pyridoxal 5'-phosphotransferase, EC 2.7.1.35
   H(+) + pyridoxal 5'-phosphate + ADP <=> ATP + pyridoxal  (intracellular)

9. Pyridoxine:oxygen oxidoreductase (deaminating), EC 1.1.3.12, 1.4.3.5
   dioxygen + pyridoxine <=> hydrogen peroxide + pyridoxal  (intracellular)
   Genes: MetaCyc_GHRP_1340_MONOMER

10. Pyridoxamine:pyruvate aminotransferase, EC 2.6.1.30
   pyruvate + pyridoxaminium(1+) <=> pyridoxal + L-alanine zwitterion  (intracellular)

11. Pyridoxal:NAD+ 4-oxidoreductase, EC 1.1.1.107
   H(+) + NADH(2-) + 4-pyridoxolactone <=> pyridoxal + NAD(+)  (intracellular)
   Genes: MetaCyc_GHRP_1371_MONOMER

12. NAD-dependent threonine 4-phosphate dehydrogenase, EC 1.1.1.262
   2 H(+) + NADH(2-) + (2S)-2-amino-3-oxo-4-(phosphonatooxy)butanoate <=> 4-(phosphonooxy)-L-threonine + NAD(+)  (intracellular)
   Genes: M301_0593 or MetaCyc_GHRP_613_MONOMER

13. 4-phospho-D-erythronate:NAD+ 2-oxidoreductase, EC 1.1.1.290
   H(+) + NADH(2-) + (R)-3-hydroxy-2-oxo-4-(phosphonatoooxy)butanoate <=> 4-O-phosphonato-D-erythronate(3-) + NAD(+)  (intracellular)
   Genes: MetaCyc_GHRP_1379_MONOMER

14. D-erythrose 4-phosphate:NAD+ oxidoreductase, EC 1.2.1.72
   H2O + D-erythrose 4-phosphate(2-) + NAD(+) <=> 2 H(+) + NADH(2-) + 4-O-phosphonato-D-erythronate(3-)  (intracellular)
   Genes: MetaCyc_GHRP_2450_MONOMER

15. O-Phospho-4-hydroxy-L-threonine phospho-lyase (adding water), EC 4.2.3.1
   H2O + 4-(phosphonooxy)-L-threonine <=> 4-hydroxy-L-threonine + phosphate  (intracellular)
   Genes: M301_1101

16. O-Phospho-4-hydroxy-L-threonine:2-oxoglutarate aminotransferase, EC 2.6.1.52
   2-oxoglutarate + 4-(phosphonooxy)-L-threonine <=> (R)-3-hydroxy-2-oxo-4-(phosphonatoooxy)butanoate + L-glutamate  (intracellular)
   Genes: M301_1187 or MetaCyc_GHRP_1220_MONOMER

17. 4-Pyridoxolactone lactonohydrolase, EC 3.1.1.27
   H(+) + 4-pyridoxate <=> 4-pyridoxolactone + H2O  (intracellular)

18. ATP:pyridoxal 5'-phosphotransferase, EC 2.7.1.35
   H(+) + pyridoxamine 5'-phosphate(1-) + ADP <=> ATP + pyridoxaminium(1+)  (intracellular)

19. ATP:pyridoxine 5'-phosphotransferase, EC 2.7.1.-, 2.7.1.35
   H(+) + pyridoxine 5'-phosphate(2-) + ADP <=> ATP + pyridoxine  (intracellular)